One subsystem of 546275.3 (emmamglass/ProbioticsAndWomensHealth), a genome-scale metabolic model of Fusobacterium periodonticum ATCC 33693: 5 reactions and 6 genes.
The model file names no subsystems; reactions are grouped by the subsystem or pathway that their identifiers have in BiGG, VMH, KEGG or MetaCyc, so a group may be only a fragment of its pathway.
Identifiers like fpd:CTM68_08855 are KEGG genes, often of other species, which seem to stand in for this genome's matching genes.

1. Fructose-Bisphosphate Aldolase, Putative, EC 4.1.2.13
   Glycerone-phosphate + Glyceraldehyde3-phosphate <-> D-fructose-1,6-bisphosphate  (cytosol)
   Genes: fpd:CTM68_08855

2. Fructose-1,6-Bisphosphatase, Putative / D-Fructose-1,6-Bisphosphate 1-Phosphohydrolase, Putative / Fbpase, Putative, EC 3.1.3.11
   D-fructose-1,6-bisphosphate + H2O <-> D-fructose-6-phosphate + Phosphate  (cytosol)
   Genes: fpd:CTM68_00295 or fpei:C4N17_00760

3. Phosphofructokinase, EC 2.7.1.11
   ATP + D-fructose-6-phosphate <-> ADP + H+ + D-fructose-1,6-bisphosphate  (cytosol)
   Genes: fpd:CTM68_09100

4. rxn07849, EC 1.2.99.5
   Formylmethanofuran + H2O <-> Methanofuran + Formate  (cytosol)
   Genes: dtu:Dtur_0248

5. Formate dehydrogenase (NADP+), EC 1.17.1.10, 1.2.1.43
   NADP + Formate -> NADPH + CO2  (cytosol)
   Genes: dov:DSCO28_53000

Subsystem: Methane metabolism